One subsystem of AGORA2 Staphylococcus aureus M0719, a genome-scale metabolic model of Staphylococcus aureus M0719, version 2.01: 4 reactions and 4 genes.

1. Adenine Phosphoribosyltransferase, EC 2.4.2.7, 2.4.2.8
   Adenine + 5-Phospho-alpha-D-ribose 1-diphosphate → AMP + Diphosphate  (cytosol)
   Genes: U3A_RS15875

2. Guanine Phosphoribosyltransferase, EC 2.4.2.22, 2.4.2.7, 2.4.2.8
   Guanine + 5-Phospho-alpha-D-ribose 1-diphosphate → GMP + Diphosphate  (cytosol)
   Genes: U3A_RS09810

3. Hypoxanthine Phosphoribosyltransferase (Hypoxanthine), EC 2.4.2.8
   Hypoxanthine + 5-Phospho-alpha-D-ribose 1-diphosphate → IMP + Diphosphate  (cytosol)
   Genes: U3A_RS09810

4. uracil phosphoribosyltransferase, EC 2.4.2.9
   5-Phospho-alpha-D-ribose 1-diphosphate + uracil → Diphosphate + UMP  (cytosol)
   Genes: (U3A_RS13190 or U3A_RS04455) and U3A_RS13190

Genes: U3A_RS15875, U3A_RS09810, U3A_RS13190, U3A_RS04455

Subsystem: Nucleotide salvage pathway